One subsystem of Gut microbiome atlas model msp_0086, a genome-scale metabolic model of [Clostridium] symbiosum (metagenomic species pangenome msp_0086): 11 reactions.
The model file names no subsystems; reactions are grouped by the subsystem or pathway that their identifiers have in BiGG, VMH, KEGG or MetaCyc, so a group may be only a fragment of its pathway.

reaction | equation | compartment | EC | gene rule | PMID
GTP 7,8-8,9-dihydrolase (pyrophosphate-forming) | 3 H2O + GTP -> PPi + Formate + H+ + 2,5-Diamino-6-(5'-phosphoribosylamino)-4-pyrimidineone | cytosol | 3.5.4.25 | - | -
2,5-Diamino-6-hydroxy-4-(5-phosphoribosylamino)-pyrimidine | H2O + H+ + 2,5-Diamino-6-(5'-phosphoribosylamino)-4-pyrimidineone -> NH3 + 5-Amino-6--5-phosphoribosylaminouracil | cytosol | 3.5.4.26 | - | -
5-amino-6-(5-phosphoribitylamino)uracil:NADP+ 1'-oxidoreductase | NADPH + H+ + 5-Amino-6--5-phosphoribosylaminouracil -> NADP + 5-Amino-6--5-phosphoribitylaminouracil | cytosol | 1.1.1.193 | - | -
pyrimidine phosphatase | H2O + 5-Amino-6--5-phosphoribitylaminouracil -> Phosphate + H+ + 4--1-D-Ribitylamino-5-aminouracil | cytosol | 3.1.3.- | - | -
6,7-Dimethyl-8-(1-D-ribityl)lumazine:6,7-dimethyl-8-(1-D-ribityl) | 4--1-D-Ribitylamino-5-aminouracil + 3-4-dihydroxy-2-butanone4-phosphate <-> 2 H2O + Phosphate + H+ + 6-7-Dimethyl-8--1-D-ribityllumazine | cytosol | 2.5.1.9 | - | -
6,7-Dimethyl-8-(1-D-ribityl)lumazine:6,7-dimethyl-8-(1-D-ribityl) | 2 6-7-Dimethyl-8--1-D-ribityllumazine -> Riboflavin + 4--1-D-Ribitylamino-5-aminouracil | cytosol | 2.5.1.9 | - | -
ATP:riboflavin 5'-phosphotransferase | ATP + Riboflavin -> ADP + FMN | cytosol | 2.7.1.26 | - | -
FAD nucleotidohydrolase | AMP + FMN -> H2O + FAD | cytosol | 3.6.1.9, 3.6.1.18 | - | -
ATP:FMN adenylyltransferase | ATP + FMN -> PPi + FAD | cytosol | 2.7.7.2 | - | -
Riboflavin-5-phosphate phosphohydrolase (acid optimum) | H2O + FMN -> Phosphate + H+ + Riboflavin | cytosol | 3.1.3.2 | - | -
3,4-Dihydroxy-2-butanone 4-phosphate synthase | D-Ribulose5-phosphate -> Formate + H+ + 3-4-dihydroxy-2-butanone4-phosphate | cytosol | 4.1.99.12 | - | -

Subsystem: Riboflavin metabolism